480.345 (emmamglass/PATHGENN): genome-scale metabolic model of Moraxella catarrhalis
File 480.345.sbml in the GitHub repository emmamglass/PATHGENN.

The model has 983 reactions, 1069 metabolites and 604 genes. Metabolites by compartment: cytosol 1031, extracellular 38.
The model file names no subsystems; reactions are grouped by the subsystem or pathway that their identifiers have in BiGG, VMH, KEGG or MetaCyc, so a group may be only a fragment of its pathway.

Subsystems (reactions, genes):
- Reactions with no subsystem: 89, 77
- Purine metabolism: 64, 64
- Exchange and demand reactions: 46, 0
- Pyrimidine metabolism: 42, 42
- Fatty acid biosynthesis: 39, 16
- Transport: 33, 0
- Glycine, serine and threonine metabolism: 24, 25
- Arginine and proline metabolism: 22, 16
- Glycolysis / Gluconeogenesis: 20, 29
- Metabolism of xenobiotics by cytochrome P450: 20, 6
- Porphyrin and chlorophyll metabolism: 20, 23
- Glycerophospholipid metabolism: 20, 11
- Ubiquinone and other terpenoid-quinone biosynthesis: 19, 16
- Phenylalanine, tyrosine and tryptophan biosynthesis: 18, 21
- Fatty acid elongation: 18, 6
- Alanine, aspartate and glutamate metabolism: 17, 17
- Cysteine and methionine metabolism: 17, 20
- Valine, leucine and isoleucine biosynthesis: 17, 12
- Histidine metabolism: 16, 16
- Folate biosynthesis: 16, 13
- Nicotinate and nicotinamide metabolism: 15, 23
- Valine, leucine and isoleucine degradation: 15, 12
- Pantothenate and CoA biosynthesis: 14, 14
- One carbon pool by folate: 13, 10
- Lipopolysaccharide biosynthesis: 13, 14
- Vitamin B6 metabolism: 13, 8
- Glutathione metabolism: 12, 13
- Fatty Acid Degradation: 11, 14
- Citrate cycle (TCA cycle): 11, 13
- Methane metabolism: 11, 10
- Riboflavin metabolism: 10, 9
- Terpenoid backbone biosynthesis: 10, 9
- Phenylalanine metabolism: 10, 14
- Amino sugar and nucleotide sugar metabolism: 10, 9
- Chlorocyclohexane and chlorobenzene degradation: 10, 4
- Lysine biosynthesis: 9, 11
- Glyoxylate and dicarboxylate metabolism: 8, 14
- Pyruvate metabolism: 8, 9
- Nitrogen metabolism: 8, 12
- Limonene and pinene degradation: 8, 6
- Thiamine metabolism: 7, 9
- Pentose phosphate pathway: 7, 6
- Chloroalkane and chloroalkene degradation: 7, 8
- Tryptophan metabolism: 7, 7
- Biotin metabolism: 6, 5
- Glucosinolate biosynthesis: 6, 1
- Peptidoglycan biosynthesis: 6, 7
- Benzoate degradation: 6, 6
- Starch and sucrose metabolism: 5, 4
- beta-Alanine metabolism: 5, 10
- Selenocompound metabolism: 5, 16
- Fructose and mannose metabolism: 5, 5
- Drug metabolism - other enzymes: 5, 3
- Sulfur metabolism: 5, 4
- Drug metabolism - cytochrome P450: 4, 6
- Glycerolipid metabolism: 4, 4
- Aminobenzoate degradation: 4, 4
- Tyrosine metabolism: 4, 7
- Geraniol degradation: 4, 4
- Butanoate metabolism: 4, 1
- Toluene degradation: 4, 4
- fatty acid beta-oxidation II (peroxisome): 3, 4
- Propanoate metabolism: 3, 3
- Biosynthesis of unsaturated fatty acids: 3, 5
- Nitrotoluene degradation: 3, 3
- Styrene degradation: 3, 4
- D-Glutamine and D-glutamate metabolism: 3, 5
- alpha-Linolenic acid metabolism: 3, 1
- Taurine and hypotaurine metabolism: 3, 5
- Carbon fixation in photosynthetic organisms: 3, 2
- Cyanoamino acid metabolism: 3, 4
- Pentose and glucuronate interconversions: 3, 3
- Ether lipid metabolism: 3, 2
- Aminoacyl-tRNA biosynthesis: 2, 3
- Naphthalene degradation: 2, 3
- molybdenum cofactor biosynthesis: 2, 6
- Lysine degradation: 2, 2
- Fluorobenzoate degradation: 2, 2
- D-Alanine metabolism: 2, 2
- Inositol phosphate metabolism: 2, 1
- Xylene degradation: 2, 1
- pyruvate fermentation to acetate and lactate I: 1, 4
- superpathway of cytosolic glycolysis (plants), pyruvate dehydrogenase and TCA cycle: 1, 4
- Kdo transfer to lipid IVA III (Chlamydia): 1, 1
- superpathway of seleno-compound metabolism: 1, 2
- Retinol metabolism: 1, 3
- unsaturated, even numbered fatty acid beta-oxidation: 1, 3
- Ethylbenzene degradation: 1, 1
- cyanate degradation: 1, 3
- trehalose degradation I (low osmolarity): 1, 1
- Synthesis and degradation of ketone bodies: 1, 2
- superpathway of (Kdo)2-lipid A biosynthesis: 1, 1
- Biosynthesis of ansamycins: 1, 1
- enterobacterial common antigen biosynthesis: 1, 1
- Ascorbate and aldarate metabolism: 1, 1
- Sphingolipid metabolism: 1, 1
- Steroid hormone biosynthesis: 1, 1
- Biosynthesis of type II polyketide backbone: 1, 1
- Butirosin and neomycin biosynthesis: 1, 1
- Lipoic acid metabolism: 1, 1
- Caprolactam degradation: 1, 1
- Streptomycin biosynthesis: 1, 1
- Galactose metabolism: 1, 1
- 4-coumarate degradation (anaerobic): 1, 0
- superpathway of fatty acid biosynthesis initiation (E. coli): 1, 0
- iron reduction and absorption: 1, 0

Biomass reaction Biomass Reaction: 0.4 Protein biosynthesis + 0.15 RNA transcription + 0.05 DNA replication + 0.05 Lipid + 0.2 Cofactor Pool + 20 H2O + 20 ATP => Biomass + 20 ADP + 20 Phosphate